Pathway: Carbapenem biosynthesis - Xylella fastidiosa Hib4
KEGG pathway xfh00332
Organism: Xylella fastidiosa Hib4 (Prokaryotes > Bacteria > other Gammaproteobacteria > Xylella)
Genes are placed on KEGG's reference pathway by orthology. The organism may not use every step.
Class: Metabolism > Biosynthesis of other secondary metabolites

Carbapenems are broad-spectrum beta-lactam antibiotics, which are often considered as the antibiotics of last resort. A naturally occurring carbapenem, thienamycin, was first discovered in Streptomyces cattleya. This diagram shows how a simple carbapenem, carbapenem-3-carboxylate, is synthesized from malonyl-CoA and pyrroline-5-carboxylate. For structurally complex carbapenems, such as thienamycin, olivanic acid, epi-thienamycin and carbapenems of the OA-6129 group, uncertainty remains about the mechanism and timing for the inversion of the C-5 carbapenam bridgehead, the desaturation of the C-2/C-3 bond and the attachment of the C-2 and C-6 side chains.

## Reactions
L-Glutamate => L-Glutamyl 5-phosphate. ATP + L-Glutamate <=> ADP + L-Glutamyl 5-phosphate (R00239, EC 2.7.2.11). Catalysed by glutamate 5-kinase: proB (XFHB_10420).
L-Glutamyl 5-phosphate => L-Glutamate 5-semialdehyde. L-Glutamate 5-semialdehyde + Orthophosphate + NADP+ <=> L-Glutamyl 5-phosphate + NADPH + H+ (R03313, EC 1.2.1.41). Catalysed by glutamate-5-semialdehyde dehydrogenase: XFHB_10415.
